Cationic antimicrobial peptide (CAMP) resistance - Xanthomonas citri pv. fuscans
KEGG pathway xfu01503
Organism: Xanthomonas citri pv. fuscans (Prokaryotes > Bacteria > other Gammaproteobacteria > Xanthomonas)
Derived from the reference map by orthology, which does not show that the pathway is active here.
Class: Human Diseases > Drug resistance: antimicrobial

Cationic antimicrobial peptides (CAMPs) play an important role in host defense against microbial infection and are key components of the innate immune response. These are found among all classes of life ranging from prokaryotes to humans. In addition to the natural peptides, thousands of synthetic variants have been produced. CAMPs weaken the integrity of the bacterial inner and outer membranes and subsequently kill bacterial cells. On the other hand, bacteria have developed a number of mechanisms against CAMPs. These resistance mechanisms include decreased affinity to CAMPs by substitution of anionic cell surface constituents with cationic molecules; biosynthesis and crosslinking of cell envelope components; external trapping mechanisms that bind or neutralize the CAMPs by direct secretion of proteins, or the release of CAMPs binding molecules from the host cell surface; membrane efflux pumps; and production of peptidases.

Interactions and regulation (reference wiring, genes placed by orthology):
Key: -> activation, -| inhibition, => induced expression, =| repressed expression, --- binding, -+- dissociation, ..> indirect effect, -/- lost interaction, ... state change.
C18G peptide -> XFF4834R_chr38890 [phoQ]
XFF4834R_chr38890 [phoQ] -> phoP
acrE group (acrE, XFF4834R_chr13220 [acrA], XFF4834R_chr21690 [acrA], XFF4834R_chr24940 [acrA]) --- mdtF2 group (mdtF2, XFF4834R_chr13230 [acrB], XFF4834R_chr21700 [acrB], XFF4834R_chr24950 [acrB])
the complex of acrE group + mdtF2 group --- raxC
lpxA -> KDO2-lipid A

Genes:
XFF4834R_chr38890: putative sensory protein of a two component system [K07637; EC 2.7.13.3]
phoP (XFF4834R_chr38900): two-component system regulatory protein [K07660]
eptA (XFF4834R_chr33220): metal dependent hydrolase [K03760; EC 2.7.8.43]
amiC (XFF4834R_chr19090): putative N-acetylmuramoyl-L-alanine amidase [K01448; EC 3.5.1.28]
XFF4834R_chr24170: putative N-acetylmuramoyl-L-alanine amidase [K01448; EC 3.5.1.28]
mucD (XFF4834R_chr31800): probable periplasmic serine protease [K04771; EC 3.4.21.107]
dsbA2 (XFF4834R_chr07300): putative thiol:disulfide interchange protein [K03673; EC 1.8.4.15]
dsbA1 (XFF4834R_chr07310): putative thiol:disulfide interchange protein [K03673; EC 1.8.4.15]
XFF4834R_chr13220: Putative membrane fusion protein [K03585]
acrE (XFF4834R_chr17850): probable acriflavine resistance protein A [K03585]
XFF4834R_chr21690: putative membrane fusion protein [K03585]
XFF4834R_chr24940: putative membrane fusion protein [K03585]
XFF4834R_chr13230: probable multidrug efflux system transporter [K18138]
mdtF2 (XFF4834R_chr17860): probable multidrug efflux system transporter [K18138]
XFF4834R_chr21700: putative multidrug efflux system transporter [K18138]
XFF4834R_chr24950: probable multidrug efflux system transporter [K18138]
raxC (XFF4834R_chr11840): outer membrane efflux protein RaxC [K12340]
lpxA (XFF4834R_chr30880): probable Acyl-[acyl-carrier-protein]--UDP-N-acetylglucosamine O-acyltransferase [K00677; EC 2.3.1.129]
XFF4834R_chr31310: conserved hypothetical protein [K14205; EC 2.3.2.3]
